EMBL GEMs Actinomyces gerencseriae DSM 6844: Central Metabolism
Organism: Actinomyces gerencseriae DSM 6844
5 reactions and 7 genes.
The model file names no subsystems; reactions are grouped by the subsystem or pathway that their identifiers have in BiGG, VMH, KEGG or MetaCyc, so a group may be only a fragment of its pathway.

1. Fumarate reductase / succinate dehydrogenase (irreversible) (periplasmic, membrane potential dissipating)
   Menaquinone 8 [cytosol] + Succinate [cytosol] + 2 H+ [periplasm] => Fumarate [cytosol] + 2 H+ [cytosol] + Menaquinol 8 [cytosol]
   Genes: WP_026406637.1 and WP_026406638.1 and WP_034494103.1

2. Gamma-hydroxybutyrate dehydrogenase (NADPH), EC 1.1.1.-, 1.1.1.
   H+ + NADPH + Succinic semialdehyde <=> Gamma-hydroxybutyrate + NADP+  (cytosol)

3. Isobutyryl-CoA mutase, EC 5.4.99.13
   Butanoyl-CoA <=> Isobutyryl-CoA  (cytosol)

4. Inositol 2-dehydrogenase, EC 1.1.1.18
   Myo-Inositol + NAD+ => H+ + NADH + 2-Inosose  (cytosol)
   Genes: WP_026406609.1 or WP_026406617.1 or WP_026407967.1

5. Pyruvate,phosphate dikinase., EC 2.7.9.1
   ATP + Phosphate + Pyruvate => AMP + H+ + Phosphoenolpyruvate + Diphosphate  (cytosol)
   Genes: WP_026407485.1

Genes: WP_026406637.1, WP_026406638.1, WP_034494103.1, WP_026406609.1, WP_026406617.1, WP_026407967.1, WP_026407485.1